One subsystem of Lactobacillus johnsonii strain UMNLJ94 (Tjmoutinho/Lactobacillus), a genome-scale metabolic model of Lactobacillus johnsonii: 6 reactions and 6 genes.
The model file names no subsystems; reactions are grouped by the subsystem or pathway that their identifiers have in BiGG, VMH, KEGG or MetaCyc, so a group may be only a fragment of its pathway.

- ATP + Glycerate <-> ADP + H+ + 3-Phosphoglycerate in the cytosol. ATP:(R)-glycerate 3-phosphotransferase (EC 2.7.1.31), encoded by 33959_._347_._peg_._1779 or 33959_._347_._peg_._1148.
- NADP + Choline <-> NADPH + H+ + Betaine aldehyde in the cytosol. rxn12191 (EC 1.1.1.-, 1.1.1.1), encoded by 33959_._347_._peg_._38.
- NAD + Choline <-> NADH + H+ + Betaine aldehyde in the cytosol. choline dehydrogenase (EC 1.1.1.1), encoded by 33959_._347_._peg_._38.
- S-Adenosyl-homocysteine + H+ + Sarcosine -> S-Adenosyl-L-methionine + Glycine in the cytosol. S-Adenosyl-L-methionine:glycine N-methyltransferase (EC 2.1.1.156, 2.1.1.162, 2.1.1.20), no gene assigned.
- H2O + Glycine + 5-10-Methylenetetrahydrofolate <-> L-Serine + Tetrahydrofolate in the cytosol. 5,10-Methylenetetrahydrofolate:glycine hydroxymethyltransferase (EC 2.1.2.1), encoded by 33959_._347_._peg_._304.
- L-Serine -> NH3 + Pyruvate in the cytosol. L-serine ammonia-lyase (EC 4.2.1.13, 4.3.1.17, 4.3.1.19), encoded by 33959_._347_._peg_._1048 and 33959_._347_._peg_._1049.

Subsystem: Glycine, serine and threonine metabolism